One subsystem of AGORA2 Helicobacter pylori HLJHP271, a genome-scale metabolic model of Helicobacter pylori HLJHP271, version 2.01: 8 reactions and 11 genes.
Reactions are grouped by the subsystem they have in other AGORA2 strains.

- N-acetyl-D-glucosamine 6-phosphate(2-) <=> N-Acetyl-D-glucosamine 1-phosphate in the cytoplasm. Phosphoacetylglucosamine Mutase (EC 5.4.2.3), encoded by WP_017283286.1 or B443_RS0107180. MetaNetX MNXR95250.
- N-Acetyl-D-glucosamine 1-phosphate + H+ + UTP => Diphosphate + UDP-N-acetyl-alpha-D-glucosamine(2-) in the cytoplasm. UDP-N-Acetylglucosamine Diphosphorylase (EC 2.7.7.23), encoded by 1214222.3.315_5_4.peg. MetaNetX MNXR105033.
- UDP-N-acetyl-alpha-D-glucosamine(2-) <=> UDP-N-acetyl-D-galactosamine(2-) in the cytoplasm. UDP-N-Acetylglucosamine 4-Epimerase (EC 5.1.3.7), encoded by WP_017283228.1 or B443_RS0106725. MetaNetX MNXR55978.
- (R)-3-Hydroxytetradecanoyl-[acyl-carrier protein] + UDP-N-acetyl-alpha-D-glucosamine(2-) <=> acyl carrier protein + UDP-3-O-(3-hydroxytetradecanoyl)-N-acetylglucosamine in the cytoplasm. UDP-N-acetylglucosamine acyltransferase (EC 2.3.1.129), encoded by lpxA [WP_000034084.1] or B443_RS0105045. MetaNetX MNXR38095.
- Phosphoenolpyruvate + UDP-N-acetyl-alpha-D-glucosamine(2-) <=> phosphate + UDP-N-acetyl-3-O-(1-carboxyvinyl)-D-glucosamine in the cytoplasm. UDP-N-acetylglucosamine 1-carboxyvinyltransferase (EC 2.5.1.7), encoded by B443_RS0101775 or WP_017282512.1. MetaNetX MNXR55980.
- N-acetylneuraminate + CTP => CMP-N-acetyl-beta-neuraminate(2-) + Diphosphate in the cytoplasm. CMP Sialic Acid Synthase (EC 2.7.7.43), encoded by B443_RS0103320. MetaNetX MNXR68555.
- UDP-glucosamine <=> UDP-galactosamine in the cytoplasm. UDPglucosamine 4-epimerase, encoded by B443_RS0106725 or WP_017283228.1.
- D-Fructose 6-phosphate + L-glutamine => D-Glucosamine 6-phosphate + L-glutamate in the cytoplasm. Glutamine-Fructose-6-Phosphate Transaminase (EC 2.6.1.16), encoded by 1214222.3.1135.peg. MetaNetX MNXR100107.

Genes: WP_017283286.1, B443_RS0107180, B443_RS0103320, B443_RS0106725, WP_017283228.1, 1214222.3.1135.peg, lpxA, B443_RS0105045, B443_RS0101775, WP_017282512.1, 1214222.3.315_5_4.peg

Subsystem: Aminosugar metabolism